AGORA2 Helicobacter pylori UM045: Fatty acid oxidation
Organism: Helicobacter pylori UM045
9 reactions and 6 genes.
Reactions are grouped by the subsystem they have in other AGORA2 strains.

1. acetyl-CoA C-acyltransferase (butanoyl-CoA) (r), EC 2.3.1.16
   Acetyl-CoA + Butanoyl-CoA <=> 3-Oxohexanoyl-CoA + Coenzyme A  (cytoplasm)
   Genes: H268_RS0103440 or H268_RS0103440 or WP_024117978.1
   MetaNetX MNXR343

2. acetyl-CoA C-acyltransferase (hexanoyl-CoA) (r), EC 2.3.1.16
   Acetyl-CoA + Hexanoyl-CoA (n-C6:0CoA) <=> 3-Oxooctanoyl-CoA + Coenzyme A  (cytoplasm)
   Genes: H268_RS0103440
   MetaNetX MNXR344

3. acetyl-CoA C-acyltransferase (octanoyl-CoA) (r), EC 2.3.1.16
   Acetyl-CoA + Octanoyl-CoA (n-C8:0CoA) <=> 3-Oxodecanoyl-CoA + Coenzyme A  (cytoplasm)
   Genes: H268_RS0103440
   MetaNetX MNXR345

4. acetyl-CoA C-acyltransferase (decanoyl-CoA) (r), EC 2.3.1.16
   Acetyl-CoA + Decanoyl-CoA (n-C10:0CoA) <=> 3-Oxododecanoyl-CoA + Coenzyme A  (cytoplasm)
   Genes: H268_RS0103440
   MetaNetX MNXR346

5. acetyl-CoA C-acyltransferase (dodecanoyl-CoA) (r), EC 2.3.1.16
   Acetyl-CoA + Dodecanoyl-CoA (n-C12:0CoA) <=> 3-Oxotetradecanoyl-CoA + Coenzyme A  (cytoplasm)
   Genes: H268_RS0103440
   MetaNetX MNXR347

6. acetyl-CoA C-acyltransferase (tetradecanoyl-CoA) (r), EC 2.3.1.16
   Acetyl-CoA + Tetradecanoyl-CoA (n-C14:0CoA) <=> 3-oxopalmitoyl-CoA(4-) + Coenzyme A  (cytoplasm)
   Genes: H268_RS0103440
   MetaNetX MNXR348

7. O-Acylcarnitine acylhydrolase
   Water + O-Acylcarnitine <=> R total + L-Carnitine + proton  (cytoplasm)
   Genes: WP_024118360.1

8. Acetyl Coenzyme A Carboxylase, EC 6.4.1.2
   Acetyl-CoA + ATP + Bicarbonate => ADP + proton + Malonyl-CoA + hydrogenphosphate  (cytoplasm)
   Genes: WP_024118372.1
   Rhea 11311; KEGG R00742; MetaNetX MNXR95219

9. Acetyl Coenzyme A Acp Transacylase, EC 2.3.1.38
   acyl carrier protein + Acetyl-CoA <=> Acetyl-ACP + Coenzyme A  (cytoplasm)
   Genes: H268_RS0100360 and H268_RS0101670
   MetaNetX MNXR35617

Genes: H268_RS0103440, WP_024117978.1, WP_024118360.1, WP_024118372.1, H268_RS0100360, H268_RS0101670